Biotin metabolism in Campylobacter coli LMG 9860
Subsystem of AGORA2 Campylobacter coli LMG 9860, a genome-scale metabolic model of Campylobacter coli LMG 9860, version 2.01. It holds 15 reactions and 6 genes.

1. 8-amino-7-oxononanoate synthase (AOXSr), EC 2.3.1.47
   L-alanine + H+ + Pimeloyl-CoA <=> 8-Amino-7-oxononanoate + CO2 + CoA  (cytosol)
   MetaNetX MNXR733

2. adenosylmethionine-8-amino-7-oxononanoate transaminase (AMAOTr), EC 2.6.1.62
   8-Amino-7-oxononanoate + S-Adenosyl-L-methionine <=> S-Adenosyl-4-methylthio-2-oxobutanoate + 7,8-Diaminononanoate  (cytosol)
   Genes: 887308.3.1101.peg
   MetaNetX MNXR700

3. dethiobiotin synthase (DBTS), EC 6.3.3.3
   ATP + CO2 + 7,8-Diaminononanoate => ADP + Dethiobiotin + 3 H+ + phosphate  (cytosol)
   Genes: 887308.3.1102.peg
   MetaNetX MNXR1455

4. Biotin synthase (BTS4), EC 2.8.1.6
   S-Adenosyl-L-methionine + Dethiobiotin + Sulfur => Biotin + 5-Deoxyadenosine + H+ + L-methionine  (cytosol)
   Genes: 887308.3.368.peg
   MetaNetX MNXR81823

5. biotin-carboxyl-carrier-protein:carbon-dioxide ligase (ADP-forming) (BTNCLi)
   Holocarboxylase (biotin covalent bound to Lys residue of apoC) + ATP + Bicarbonate => ADP + Carboxybiotin-carboxyl-carrier protein + H+ + phosphate  (cytosol)
   Genes: CCO88_RS06215 and unknown gene and CCO88_RS06220 and unknown gene

6. Malonyl-CoA methyltransferase BioC (MALCOAMT), EC 2.1.1.197
   S-Adenosyl-L-methionine + Malonyl-CoA => S-Adenosyl-L-homocysteine + Malonyl-CoA methyl ester  (cytosol)

7. Malonyl-CoA condensation catalyzed by FabH (MALCOACD)
   H+ + Malonyl-[acyl-carrier protein] + Malonyl-CoA methyl ester => 3-ketoglutaryl-ACP methyl ester + CO2 + CoA  (cytosol)

8. 3-ketoacyl-ACP-reductase (FabG) (3OAACPR1)
   3-ketoglutaryl-ACP methyl ester + H+ + NADPH => 3-hydroxyglutaryl-ACP methyl ester + NADP+  (cytosol)

9. 3-hydroxyacyl-ACP-dehydratase (FabZ) (3HACPR1)
   3-hydroxyglutaryl-ACP methyl ester => Enoylglutaryl-ACP methyl ester + H2O  (cytosol)

10. Enoyl-ACP-reductase (FabI) (EACPR1)
   Enoylglutaryl-ACP methyl ester + H+ + NADPH => Glutaryl-ACP methyl ester + NADP+  (cytosol)

11. Glutaryl-ACP condensation catalyzed by FabB or FabF (GACPCD)
   Glutaryl-ACP methyl ester + H+ + Malonyl-[acyl-carrier protein] => 3-ketopimeloyl-ACP methyl ester + acyl carrier protein + CO2  (cytosol)

12. 3-ketoacyl-ACP-reductase (FabG) (3OAACPR2)
   3-ketopimeloyl-ACP methyl ester + H+ + NADPH => 3-hydroxypimeloyl-ACP methyl ester + NADP+  (cytosol)

13. 3-hydroxyacyl-ACP-dehydratase (FabZ) (3HACPR2)
   3-hydroxypimeloyl-ACP methyl ester => Enoylpimeloyl-ACP methyl ester + H2O  (cytosol)

14. Enoyl-ACP-reductase (FabI) (EACPR2)
   Enoylpimeloyl-ACP methyl ester + H+ + NADPH => NADP+ + Pimeloyl-ACP methyl ester  (cytosol)

15. Cleavage of ester from pimeloyl-ACP methyl ester (BioH) (PMACPME), EC 3.1.1.85
   H2O + Pimeloyl-ACP methyl ester => H+ + methanol + Pimeloyl-ACP  (cytosol)
   Genes: 887308.3.1099_7.peg

Genes: 887308.3.1101.peg, CCO88_RS06215, CCO88_RS06220, 887308.3.368.peg, 887308.3.1102.peg, 887308.3.1099_7.peg